Vitamin B2 metabolism in Staphylococcus aureus M1062
Subsystem of AGORA2 Staphylococcus aureus M1062, a genome-scale metabolic model of Staphylococcus aureus M1062, version 2.01. It holds 14 reactions and 13 genes.

reaction | equation | compartment | EC | gene rule | PMID
3,4-Dihydroxy-2-butanone-4-phosphate synthase | D-ribulose 5-phosphate(2-) -> 3,4-dihydroxy-2-butanone 4-phosphate + Formate + proton | cytosol | 4.1.99.12 | 1169262.3.1650_6.peg | -
riboflavin synthase | 4-(1-D-Ribitylamino)-5-aminouracil + 3,4-dihydroxy-2-butanone 4-phosphate -> 6,7-Dimethyl-8-(1-D-ribityl)lumazine + 2 Water + hydrogenphosphate | cytosol | 2.5.1.9 | 1169262.3.1649_8.peg | -
riboflavin synthase | 2 6,7-Dimethyl-8-(1-D-ribityl)lumazine -> 4-(1-D-Ribitylamino)-5-aminouracil + Riboflavin | cytosol | 2.5.1.9 | 1169262.3.1651_10.peg | -
Riboflavin Kinase | ATP + Riboflavin -> ADP + FMN + proton | cytosol | 2.7.1.26 | 1169262.3.1149_17_19.peg | -
FMN Adenylyltransferase | ATP + FMN + proton -> Flavin adenine dinucleotide oxidized + Diphosphate | cytosol | 2.7.7.2 | 1169262.3.1149_17_19.peg | -
FMN reductase | FMN + proton + Nicotinamide adenine dinucleotide - reduced -> Reduced FMN + Nicotinamide adenine dinucleotide | cytosol | 1.5.1.29 | WUY_RS05445 | -
diaminohydroxyphosphoribosylaminopryrimidine deaminase (25drapp) | 2,5-Diamino-6-(ribosylamino)-4-(3H)-pyrimidinone 5-phosphate + Water + proton -> 5-Amino-6-(5-phosphoribosylamino)uracil + Ammonium | cytosol | 3.5.4.26 | 1169262.3.1652_2_5.peg | -
5-amino-6-(5-phosphoribosylamino)uracil reductase | 5-Amino-6-(5-phosphoribosylamino)uracil + proton + Nicotinamide adenine dinucleotide phosphate - reduced -> 5-Amino-6-(5-phosphoribitylamino)uracil + Nicotinamide adenine dinucleotide phosphate | cytosol | 1.1.1.193 | 1169262.3.1652_2_5.peg | -
pyrimidine phosphatase | 5-Amino-6-(5-phosphoribitylamino)uracil + Water -> 4-(1-D-Ribitylamino)-5-aminouracil + hydrogenphosphate | cytosol | 3.1.3.- | 1169262.3.847.peg | -
Ferroxidase | 4 Fe2+ + 4 proton + O2 -> 4 Fe3+ + 2 Water | cytosol | 1.16.3.1 | WUY_RS14430 | -
GTP cyclohydrolase II | GTP + 3 Water -> 2,5-Diamino-6-hydroxy-4-(5-phosphoribosylamino)-pyrimidine + Formate + 2 proton + Diphosphate | cytosol | 3.5.4.25 | 1169262.3.1650_6.peg | -
diaminohydroxyphosphoribosylaminopyrimidine deaminase | 2,5-Diamino-6-hydroxy-4-(5-phosphoribosylamino)-pyrimidine + Water + proton -> 5-Amino-6-(5-phosphoribosylamino)uracil + Ammonium | cytosol | 3.5.4.26 | WUY_RS12210 and WUY_RS12210 | -
GTP diphosphokinase | ATP + GTP -> AMP + Guanosine 3-diphosphate 5-triphosphate + proton | cytosol | 2.7.6.5 | WUY_RS11540 or (WUY_RS08450 or WUY_RS16220) | -
5-Nucleotidase (dTMP) | Water + NMN -> hydrogenphosphate + N-Ribosylnicotinamide | cytosol | 3.1.3.35, 3.1.3.5, 3.1.3.89 | WUY_RS17360 | -